Model Exported from COBRA Toolbox (francescodc87/Multi-omics-study-of-Planobispora-rosea): genome-scale metabolic model of an organism or community that the file does not name
File Supplementary_file11.xml in the GitHub repository francescodc87/Multi-omics-study-of-Planobispora-rosea.

The model has 1733 reactions, 1371 metabolites and 859 genes. Metabolites by compartment: cytoplasm 1162, extracellular 209.
The model file names no subsystems; reactions are grouped by the subsystem or pathway that their identifiers have in BiGG, VMH, KEGG or MetaCyc, so a group may be only a fragment of its pathway.

Subsystems (reactions, genes):
- Reactions with no subsystem: 404, 122
- Cofactor and Prosthetic Group Biosynthesis: 145, 110
- Transport: 126, 170
- Exchange/demand reaction: 117, 0
- Exchange and demand reactions: 105, 0
- Cell Envelope Biosynthesis: 94, 31
- Alternate Carbon Metabolism: 78, 69
- Glycerophospholipid metabolism: 77, 15
- Nucleotide Salvage Pathway: 69, 37
- Transport, extracellular: 61, 41
- Membrane Lipid Metabolism: 41, 19
- Arginine and proline metabolism: 30, 28
- Glycolysis / Gluconeogenesis: 20, 34
- Purine and Pyrimidine Biosynthesis: 19, 21
- tRNA charging: 19, 21
- Tyrosine, Tryptophan, and Phenylalanine Metabolism: 19, 23
- Valine, leucine, and isoleucine metabolism: 16, 18
- Threonine and Lysine Metabolism: 14, 15
- Methionine Metabolism: 13, 12
- Histidine metabolism: 13, 15
- Pentose phosphate pathway: 12, 11
- Vitamins and Cofactor Biosynthesis: 11, 7
- Citric Acid Cycle: 9, 17
- Folate Metabolism: 9, 14
- Oxidative Phosphorylation: 9, 51
- Valine, leucine and isoleucine degradation: 8, 10
- Alanine and Aspartate Metabolism: 7, 6
- Cysteine Metabolism: 7, 13
- Glycine and Serine Metabolism: 7, 8
- Cell wall biosynthesis: 7, 2
- Murein Recycling: 7, 4
- Lysine metabolism: 7, 6
- Anaplerotic Reactions: 6, 6
- Porphyrin and chlorophyll metabolism: 6, 5
- Galactose metabolism: 5, 1
- Fatty acid activation: 5, 6
- Pyruvate metabolism: 5, 7
- Tryptophan metabolism: 5, 3
- Redox Metabolism: 4, 6
- Glutamate metabolism: 4, 6
- Nitrogen metabolism: 4, 2
- Nucleotides: 4, 1
- Tyrosine metabolism: 4, 3
- Amino Acid Metabolism: 3, 4
- Propanoate metabolism: 3, 6
- Glycerolipid metabolism: 3, 7
- Glyoxylate Metabolism: 3, 4
- Aromatic Compounds Degradation, B Ketoadipate pathway: 3, 5
- Sulfur metabolism: 3, 4
- Glycine, serine, alanine, and threonine metabolism: 3, 2
- Central Metabolism: 3, 4
- ATP-driven transport: 3, 17
- Glyoxylate and dicarboxylate metabolism: 2, 2
- Starch and sucrose metabolism: 2, 4
- Butanoate metabolism: 2, 3
- Fructose and mannose metabolism: 2, 3
- NAD Metabolism: 2, 2
- Terpenoid backbone biosynthesis: 2, 2
- Glutathione metabolism: 2, 2
- Teichoic acid biosynthesis: 2, 1
- Glycine, serine and threonine metabolism: 2, 3
- Inorganic Ion Transport and Metabolism: 2, 2
- Inositol Metabolism: 2, 2
- Methionine and cysteine metabolism: 2, 3
- Murein Biosynthesis: 2, 3
- Purine metabolism: 2, 2
- Biomass and maintenance functions: 2, 1
- Phenylalanine metabolism: 2, 0
- Alternate Carbon: 2, 1
- ROS Detoxification: 2, 4
- Plant polysaccharide degradation: 2, 3
- Ubiquinone and other terpenoid-quinone biosynthesis: 2, 2
- Benzoate degradation: 1, 3
- Methane metabolism: 1, 1
- Glyoxylate Biosynthesis: 1, 0
- UREA CYCLE: 1, 5
- Fatty Acid Degradation: 1, 6
- Fatty Acid Metabolism: 1, 6
- Thiamine metabolism: 1, 1
- Biotin metabolism: 1, 2
- Cofactor and Prosthetic Group Biosynthesis, Porphyrin and Chlorophyll Metabolism: 1, 1
- Cholesterol metabolism: 1, 3
- Cofactor biosynthesis: Vitamin B12: 1, 1
- Vitamin B12 metabolism: 1, 0
- Carbohydrates and related molecules: 1, 0
- Transport, Outer Membrane: 1, 0
- Inositol phosphate metabolism: 1, 1
- Urea cycle/amino group metabolism: 1, 1
- Purine catabolism: 1, 1
- Pyrimidine metabolism: 1, 1
- Nucleotide interconversion: 1, 1
- Energy Production and Conversion: 1, 1
- Respiration: 1, 1
- IMP Biosynthesis: 1, 2
- Nucleotide Metabolism: 1, 1
- TCA cycle: 1, 1
- Secondary transporters: 1, 0
- Putative Transporters: 1, 1
- Transport, Endoplasmic Reticular: 1, 0
- ORN transport: 1, 4
- Alternate Carbon and Nitrogen source, Amines and Polyamines Metabolism: 1, 1
- Other Amino Acid Metabolism: 1, 1
- Cofactor and Prosthetic Group Metabolism: 1, 6
- Nucleotides and nucleic acids: 1, 2
- Amino acids and related molecules: 1, 1
- Aminosugar metabolism: 1, 1

Biomass reaction S. coelicolor biomass objective function - with 75.78 GAM estimate: 0.004309 10-Formyltetrahydrofolate + 0.019494 1,5-Diaminopentane + 0.00258 2-Demethylmenaquinol 9 + 0.011698 [2Fe-2S] iron-sulfur cluster + 0.005849 [4Fe-4S] iron-sulfur cluster + 0.004431 5-Methyltetrahydrofolate + 0.001286 Adenosylcobalamin + 0.60978 L-Alanine + 0.005085 S-Adenosyl-L-methionine + 0.10195 L-Arginine + 0.18343 L-Asparagine + 0.18599 L-Aspartate + 75.8105 ATP + 0.001282 bis-molybdopterin guanine dinucleotide + 0.008349 Biotin + 0.004952 Calcium + 0.004952 Chloride + 9.8e-05 cardiolipin (tetratetradecanoyl, n-C14:0) + 6.1e-05 cardiolipin (tetrapentadecanoyl, n-C15:0) + 0.001116 cardiolipin (tetrahexadecanoyl, n-C16:0) + 0.000287 cardiolipin (tetrahexadec-9-enoyl, n-C16:1) + 0.001055 cardiolipin (ante-isotetrapentadecanoyl, ante-iso-C15:0) + 0.00097 cardiolipin (ante-isotetraheptadecanoyl, ante-iso-C17:0) + 0.000213 cardiolipin (isotetratetradecanoyl, iso-C14:0) + 0.00061 cardiolipin (isotetrapentadecanoyl, iso-C15:0) + 0.001238 cardiolipin (isotetrahexadecanoyl, iso-C16:0) + 0.000451 cardiolipin (isotetraheptadecanoyl, iso-C17:0) + 0.00266 Coenzyme A + 2.4e-05 Co2+ + 0.13226 CTP + 0.000674 Cu2+ + 0.08069 L-Cysteine + 0.016297 dATP + 0.042326 dCTP + 0.016297 dGTP + 0.042326 dTTP + 0.002592 Flavin adenine dinucleotide oxidized + 0.006388 Fe2+ + 0.007428 Fe3+ + 0.1418 L-Glutamine + 0.25085 L-Glutamate + 0.55317 Glycine + 0.154187 Glycogen + 0.003536 glycerol teichoic acid (n=25), unlinked, unsubstituted + 0.003536 glycerol teichoic acid (n=25), unlinked, D-ala substituted + 0.003536 glycerol teichoic acid (n=25), unlinked, glucose substituted + 0.10035 GTP + 71.6244 H2O + 0.002387 Heme A + 0.002427 Heme O + 0.07991 L-Histidine + 0.24831 L-Isoleucine + 0.18569 potassium + 0.13981 L-Leucine + 0.010787 lipoate (protein bound) + 0.0708 L-Lysine + 0.12059 L-Methionine + 0.008253 magnesium + 0.00446 5,10-Methylenetetrahydrofolate + 0.000658 Mn2+ + 7e-06 Molybdate + 0.00235 molybdopterin guanine dinucleotide + 0.00258 Menaquinol 9 + 0.004185 mycothiol (reduced) + 0.02984 two linked disacharide tetrapeptide murein units (uncrosslinked, middle of chain) + 0.030136 two disacharide linked murein units, tetrapeptide corsslinked tetrapeptide (A2pm->D-ala) (middle of chain) + 0.003066 Nicotinamide adenine dinucleotide + 0.003062 Nicotinamide adenine dinucleotide - reduced + 0.002744 Nicotinamide adenine dinucleotide phosphate + 0.00274 Nicotinamide adenine dinucleotide phosphate - reduced + 0.012379 Ammonium + 0.000307 nickel + 6.8e-05 1,2-ditetradecanoyl-sn-glycerol 3-phosphate + 4.2e-05 1,2-dipentadecanoyl-sn-glycerol 3-phosphate + 0.000778 1,2-dihexadecanoyl-sn-glycerol 3-phosphate + 0.0002 1,2-dihexadec-9-enoyl-sn-glycerol 3-phosphate + 0.000735 1,2-diante-isopentadecanoyl-sn-glycerol 3-phosphate + 0.000676 1,2-diante-isoheptadecanoyl-sn-glycerol 3-phosphate + 0.000149 1,2-diisotetradecanoyl-sn-glycerol 3-phosphate + 0.000425 1,2-diisopentadecanoyl-sn-glycerol 3-phosphate + 0.000863 1,2-diisohexadecanoyl-sn-glycerol 3-phosphate + 0.000314 1,2-diisoheptadecanoyl-sn-glycerol 3-phosphate + 0.000349 phosphatidylethanolamine (ditetradecanoyl, n-C14:0) + 0.000218 phosphatidylethanolamine (dipentadecanoyl, n-C15:0) + 0.003997 phosphatidylethanolamine (dihexadecanoyl, n-C16:0) + 0.001026 phosphatidylethanolamine (dihexadec-9enoyl, n-C16:1) + 0.003778 phosphatidylethanolamine (diante-isopentadecanoyl, ante-iso-C15:0) + 0.003472 phosphatidylethanolamine (diante-isoheptadecanoyl, ante-iso-C17:0) + 0.000764 phosphatidylethanolamine (diisotetradecanoyl, iso-C14:0) + 0.002184 phosphatidylethanolamine (diisopentadecanoyl, iso-C15:0) + 0.004433 phosphatidylethanolamine (diisohexadecanoyl, iso-C16:0) + 0.001616 phosphatidylethanolamine (diisoheptadecanoyl, iso-C17:0) + 0.13521 L-Phenylalanine + 0.003306 Protoheme + 2.7e-05 phosphatidylinositol (ditetradecanoyl, n-C14:0) + 1.7e-05 phosphatidylinositol (dipentadecanoyl, n-C15:0) + 0.00031 phosphatidylinositol (dihexadecanoyl, n-C16:0) + 8e-05 phosphatidylinositol (dihexadec-9enoyl, n-C16:1) + 0.000293 phosphatidylinositol (diante-isopentadecanoyl, ante-iso-C15:0) + 0.000269 phosphatidylinositol (diante-isoheptadecanoyl, ante-iso-C17:0) + 5.9e-05 phosphatidylinositol (diisotetradecanoyl, iso-C14:0) + 0.000169 phosphatidylinositol (diisopentadecanoyl, iso-C15:0) + 0.000344 phosphatidylinositol (diisohexadecanoyl, iso-C16:0) + 0.000125 phosphatidylinositol (diisoheptadecanoyl, iso-C17:0) + 0.37332 L-Proline + 0.022527 Putrescine + 0.008287 Pyridoxal 5'-phosphate + 0.005397 Riboflavin + 0.21339 L-Serine + 0.002236 Siroheme + 0.004126 Sulfate + 0.013699 Spermidine + 0.009842 Spermine + 0.000364 Triacylglycerol (tritetradecanoyl, n-C14:0) + 0.000227 Triacylglycerol (tripentadecanoyl, n-C15:0) + 0.00416 Triacylglycerol (trihexadecanoyl, n-C16:0) + 0.001068 Triacylglycerol (trihexadec-9-enoyl, n-C16:1) + 0.003933 Triacylglycerol (triante-isopentadecanoyl, ante-iso-C15:0) + 0.003614 Triacylglycerol (triante-isoheptadecanoyl, ante-iso-C17:0) + 0.000796 Triacylglycerol (triisotetradecanoyl, iso-C14:0) + 0.002273 Triacylglycerol (triisopentadecanoyl, iso-C15:0) + 0.004614 Triacylglycerol (triisohexadecanoyl, iso-C16:0) + 0.001682 Triacylglycerol (triisoheptadecanoyl, iso-C17:0) + 0.004581 5,6,7,8-Tetrahydrofolate + 0.00481 Thiamine diphosphate + 0.26691 L-Threonine + 0.087643 Trehalose + 0.03275 L-Tryptophan + 0.06539 L-Tyrosine + 0.083227 UDP-N-acetyl-D-glucosamine + 0.002198 Undecaprenyl diphosphate + 0.166453 UDPgalactose + 0.17554 UTP + 0.22152 L-Valine + 0.000324 Zinc => 75.79 ADP + 76.5855 H+ + 75.79 Phosphate + 0.635847 Diphosphate + 0.24968 UDP

Biomass reaction S. coelicolor biomass objective function during phosphate starvation - with 75.78 GAM estimate: 0.004309 10-Formyltetrahydrofolate + 0.019494 1,5-Diaminopentane + 0.00258 2-Demethylmenaquinol 9 + 0.011698 [2Fe-2S] iron-sulfur cluster + 0.005849 [4Fe-4S] iron-sulfur cluster + 0.004431 5-Methyltetrahydrofolate + 0.001286 Adenosylcobalamin + 0.60978 L-Alanine + 0.005085 S-Adenosyl-L-methionine + 0.10195 L-Arginine + 0.18343 L-Asparagine + 0.18599 L-Aspartate + 75.8105 ATP + 0.001282 bis-molybdopterin guanine dinucleotide + 0.008349 Biotin + 0.004952 Calcium + 0.004952 Chloride + 9.8e-05 cardiolipin (tetratetradecanoyl, n-C14:0) + 6.1e-05 cardiolipin (tetrapentadecanoyl, n-C15:0) + 0.001116 cardiolipin (tetrahexadecanoyl, n-C16:0) + 0.000287 cardiolipin (tetrahexadec-9-enoyl, n-C16:1) + 0.001055 cardiolipin (ante-isotetrapentadecanoyl, ante-iso-C15:0) + 0.00097 cardiolipin (ante-isotetraheptadecanoyl, ante-iso-C17:0) + 0.000213 cardiolipin (isotetratetradecanoyl, iso-C14:0) + 0.00061 cardiolipin (isotetrapentadecanoyl, iso-C15:0) + 0.001238 cardiolipin (isotetrahexadecanoyl, iso-C16:0) + 0.000451 cardiolipin (isotetraheptadecanoyl, iso-C17:0) + 0.00266 Coenzyme A + 2.4e-05 Co2+ + 0.13226 CTP + 0.000674 Cu2+ + 0.08069 L-Cysteine + 0.016297 dATP + 0.042326 dCTP + 0.016297 dGTP + 0.042326 dTTP + 0.002592 Flavin adenine dinucleotide oxidized + 0.006388 Fe2+ + 0.007428 Fe3+ + 0.1418 L-Glutamine + 0.25085 L-Glutamate + 0.55317 Glycine + 0.154187 Glycogen + 0.10035 GTP + 71.6244 H2O + 0.002387 Heme A + 0.002427 Heme O + 0.07991 L-Histidine + 0.24831 L-Isoleucine + 0.18569 potassium + 0.13981 L-Leucine + 0.010787 lipoate (protein bound) + 0.0708 L-Lysine + 0.12059 L-Methionine + 0.008253 magnesium + 0.00446 5,10-Methylenetetrahydrofolate + 0.000658 Mn2+ + 7e-06 Molybdate + 0.00235 molybdopterin guanine dinucleotide + 0.00258 Menaquinol 9 + 0.004185 mycothiol (reduced) + 0.02984 two linked disacharide tetrapeptide murein units (uncrosslinked, middle of chain) + 0.030136 two disacharide linked murein units, tetrapeptide corsslinked tetrapeptide (A2pm->D-ala) (middle of chain) + 0.003066 Nicotinamide adenine dinucleotide + 0.003062 Nicotinamide adenine dinucleotide - reduced + 0.002744 Nicotinamide adenine dinucleotide phosphate + 0.00274 Nicotinamide adenine dinucleotide phosphate - reduced + 0.012379 Ammonium + 0.000307 nickel + 6.8e-05 1,2-ditetradecanoyl-sn-glycerol 3-phosphate + 4.2e-05 1,2-dipentadecanoyl-sn-glycerol 3-phosphate + 0.000778 1,2-dihexadecanoyl-sn-glycerol 3-phosphate + 0.0002 1,2-dihexadec-9-enoyl-sn-glycerol 3-phosphate + 0.000735 1,2-diante-isopentadecanoyl-sn-glycerol 3-phosphate + 0.000676 1,2-diante-isoheptadecanoyl-sn-glycerol 3-phosphate + 0.000149 1,2-diisotetradecanoyl-sn-glycerol 3-phosphate + 0.000425 1,2-diisopentadecanoyl-sn-glycerol 3-phosphate + 0.000863 1,2-diisohexadecanoyl-sn-glycerol 3-phosphate + 0.000314 1,2-diisoheptadecanoyl-sn-glycerol 3-phosphate + 0.000349 phosphatidylethanolamine (ditetradecanoyl, n-C14:0) + 0.000218 phosphatidylethanolamine (dipentadecanoyl, n-C15:0) + 0.003997 phosphatidylethanolamine (dihexadecanoyl, n-C16:0) + 0.001026 phosphatidylethanolamine (dihexadec-9enoyl, n-C16:1) + 0.003778 phosphatidylethanolamine (diante-isopentadecanoyl, ante-iso-C15:0) + 0.003472 phosphatidylethanolamine (diante-isoheptadecanoyl, ante-iso-C17:0) + 0.000764 phosphatidylethanolamine (diisotetradecanoyl, iso-C14:0) + 0.002184 phosphatidylethanolamine (diisopentadecanoyl, iso-C15:0) + 0.004433 phosphatidylethanolamine (diisohexadecanoyl, iso-C16:0) + 0.001616 phosphatidylethanolamine (diisoheptadecanoyl, iso-C17:0) + 0.13521 L-Phenylalanine + 0.003306 Protoheme + 2.7e-05 phosphatidylinositol (ditetradecanoyl, n-C14:0) + 1.7e-05 phosphatidylinositol (dipentadecanoyl, n-C15:0) + 0.00031 phosphatidylinositol (dihexadecanoyl, n-C16:0) + 8e-05 phosphatidylinositol (dihexadec-9enoyl, n-C16:1) + 0.000293 phosphatidylinositol (diante-isopentadecanoyl, ante-iso-C15:0) + 0.000269 phosphatidylinositol (diante-isoheptadecanoyl, ante-iso-C17:0) + 5.9e-05 phosphatidylinositol (diisotetradecanoyl, iso-C14:0) + 0.000169 phosphatidylinositol (diisopentadecanoyl, iso-C15:0) + 0.000344 phosphatidylinositol (diisohexadecanoyl, iso-C16:0) + 0.000125 phosphatidylinositol (diisoheptadecanoyl, iso-C17:0) + 0.37332 L-Proline + 0.022527 Putrescine + 0.008287 Pyridoxal 5'-phosphate + 0.005397 Riboflavin + 0.21339 L-Serine + 0.002236 Siroheme + 0.004126 Sulfate + 0.013699 Spermidine + 0.009842 Spermine + 0.000364 Triacylglycerol (tritetradecanoyl, n-C14:0) + 0.000227 Triacylglycerol (tripentadecanoyl, n-C15:0) + 0.00416 Triacylglycerol (trihexadecanoyl, n-C16:0) + 0.001068 Triacylglycerol (trihexadec-9-enoyl, n-C16:1) + 0.003933 Triacylglycerol (triante-isopentadecanoyl, ante-iso-C15:0) + 0.003614 Triacylglycerol (triante-isoheptadecanoyl, ante-iso-C17:0) + 0.000796 Triacylglycerol (triisotetradecanoyl, iso-C14:0) + 0.002273 Triacylglycerol (triisopentadecanoyl, iso-C15:0) + 0.004614 Triacylglycerol (triisohexadecanoyl, iso-C16:0) + 0.001682 Triacylglycerol (triisoheptadecanoyl, iso-C17:0) + 0.010608 Teichuronic acid GlcA GalNac 25 repeating units + 0.004581 5,6,7,8-Tetrahydrofolate + 0.00481 Thiamine diphosphate + 0.26691 L-Threonine + 0.087643 Trehalose + 0.03275 L-Tryptophan + 0.06539 L-Tyrosine + 0.083227 UDP-N-acetyl-D-glucosamine + 0.002198 Undecaprenyl diphosphate + 0.166453 UDPgalactose + 0.17554 UTP + 0.22152 L-Valine + 0.000324 Zinc => 75.79 ADP + 76.5855 H+ + 75.79 Phosphate + 0.635847 Diphosphate + 0.24968 UDP